Saccharomyces cerevisiae-O-971.6734299392424 (SandraCastilloPriego/CarveFungi): Steroid biosynthesis
Organism: Saccharomyces cerevisiae
14 reactions and 2 genes.
The model file names no subsystems; reactions are grouped by the subsystem or pathway that their identifiers have in BiGG, VMH, KEGG or MetaCyc, so a group may be only a fragment of its pathway.

1. methylsterol monooxygenase (1.14.18.9) (UF00428_CR)
   14-demethyllanosterol [endoplasmic reticulum] + 2 ferrocytochrome b5 [cytosol] + 2 H+ [endoplasmic reticulum] + dioxygen [endoplasmic reticulum] -> 4alpha-hydroxymethyl-4beta-methyl-5alpha-cholesta-8,24-dien-3beta-ol [endoplasmic reticulum] + 2 ferricytochrome b5 [cytosol] + water [endoplasmic reticulum]

2. methylsterol monooxygenase (1.14.18.9) (UF00428_RR)
   14-demethyllanosterol + 2 ferrocytochrome b5 + 2 H+ + dioxygen -> 4alpha-hydroxymethyl-4beta-methyl-5alpha-cholesta-8,24-dien-3beta-ol + 2 ferricytochrome b5 + water  (endoplasmic reticulum)

3. S-Adenosyl-L-methionine:zymosterol C-methyltransferase (2.1.1.41) (UF00840_C)
   S-adenosyl-L-methionine zwitterion + zymosterol -> S-adenosyl-L-homocysteine zwitterion + fecosterol + 2 H+  (cytosol)
   Genes: NP_013706.1

4. sterol O-acyltransferase (2.3.1.26) (UF00981_R)
   acyl-CoA + 9xi-episterol + 2 H+ -> coenzyme A(4-) + episterol ester  (endoplasmic reticulum)

5. sterol O-acyltransferase (2.3.1.26) (UF00982_R)
   acyl-CoA + ergosterol + 2 H+ -> coenzyme A(4-) + ergosteryl ester  (endoplasmic reticulum)

6. sterol O-acyltransferase (2.3.1.26) (UF00983_R)
   acyl-CoA + fecosterol + 2 H+ -> coenzyme A(4-) + fecosterol ester  (endoplasmic reticulum)

7. sterol O-acyltransferase (2.3.1.26) (UF00986_R)
   acyl-CoA + zymosterol + 2 H+ -> coenzyme A(4-) + zymosterol ester  (endoplasmic reticulum)

8. cholesterol ester acylhydrolase (3.1.1.13) (UF01519_C)
   cholesterol ester + water -> fatty acid + cholesterol  (cytosol)
   Genes: NP_013015.1

9. cholesterol ester acylhydrolase (3.1.1.13) (UF01519_L)
   cholesterol ester + water -> fatty acid + cholesterol  (lipid particle)

10. sterol-4alpha-carboxylate 3-dehydrogenase (1.1.1.170) (UF00065_R)
   4beta-methylzymosterol-4alpha-carboxylate + NADP(3-) -> 3-dehydro-4alpha-methylzymosterol + carbon dioxide + NADPH(4-)  (endoplasmic reticulum)

11. 4alpha-methylzymosterol:NADP+ 3-oxidoreductase (1.1.1.270) (UF00104_R)
   3-dehydro-4alpha-methylzymosterol + H+ + NADPH(4-) -> 4alpha-methylzymosterol + NADP(3-)  (endoplasmic reticulum)

12. squalene.NADPH-hemoprotein:oxygen oxidoreductase (2.3-epoxidizing) (1.14.14.17) (UF00418_R)
   H+ + NADPH(4-) + dioxygen + squalene -> (S)-2,3-epoxysqualene + water + NADP(3-)  (endoplasmic reticulum)

13. (S)-2.3-Epoxysqualene mutase (cyclizing. lanosterol-forming) (5.4.99.7) (UF02236_R)
   (S)-2,3-epoxysqualene -> lanosterol  (endoplasmic reticulum)

14. sterol O-acyltransferase (2.3.1.26) (UF00984_R)
   acyl-CoA + lanosterol + 2 H+ -> coenzyme A(4-) + lanosteryl ester  (endoplasmic reticulum)

Genes: NP_013706.1, NP_013015.1